One subsystem of Model Exported from COBRA Toolbox (emilpaulitz/PCM), a genome-scale metabolic model of an organism or community that the file does not name: 6 reactions and 11 genes.

reaction | equation | compartment | EC | gene rule | PMID
1-deoxy-D-xylulose-5-phosphate_isomeroreductase | Nicotinamide adenine dinucleotide phosphate + 2-C-Methyl-D-erythritol_4-phosphate ⇌ Nicotinamide adenine dinucleotide phosphate - reduced + H+, proton + 1-Deoxy-D-xylulose_5-phosphate | chloroplast | 1.1.1.267 | LOC103701988 or LOC103705855 or LOC120113311 | -
1-deoxy-D-xylulose-5-phosphate_synthase | Pyruvate + H+, proton + Glyceraldehyde 3-phosphate → CO2, carbon dioxide + 1-Deoxy-D-xylulose_5-phosphate | chloroplast | 2.2.1.7 | LOC103722251 or lcl_NC_052392.1_prot_XP_008795130.3_2638 or lcl_NC_052404.1_prot_XP_038988669.1_68 | -
2-C-methyl-D-erythritol 4-phosphate cytidylyltransferase | Cytidine triphosphate + H+, proton + 2-C-Methyl-D-erythritol_4-phosphate ⇌ Diphosphate, Pyrophosphate + 4-Cytidine_5-diphospho-2-C-methyl-D-erythritol | chloroplast | 2.7.7.60 | LOC103706740 | -
CDP-ME_kinase | Adenosine 5-triphosphate + 4-Cytidine_5-diphospho-2-C-methyl-D-erythritol → Adenosine 5-diphosphate + H+, proton + 2-Phospho-4-cytidine_5-diphospho-2-C-methyl-D-erythritol | chloroplast | 2.7.1.148 | LOC103706289 | -
(E)-4-hydroxy-3-methylbut-2-enyl-diphosphate synthase | H+, proton + 2 Reduced ferredoxin + 2-C-Methyl-D-erythritol 2 4-cyclodiphosphate → H2O, water + 2 Oxidized ferredoxin + [PR0101] 1-Hydroxy-2-methyl-2-butenyl_4-diphosphate | chloroplast | 1.17.7.1 | LOC103719733 or lcl_NC_052409.1_prot_XP_008807336.1_17 or lcl_NC_052409.1_prot_XP_008807344.1_18 | -
dimethylallyltranstransferase_d0 | [PR0101] Isopentenyl_diphosphate + Dimethylallyl_diphosphate → Diphosphate, Pyrophosphate + Geranyl_diphosphate | chloroplast | 2.5.1.1 | - | -

Subsystem: terpenoid backbone biosynthesis, MEP/DOXP pathway